One subsystem of all_models_refined (auz107/DS_Lab), a genome-scale metabolic model of Rhizobium etli: 9 reactions and 11 genes.
The model file names no subsystems; reactions are grouped by the subsystem or pathway that their identifiers have in BiGG, VMH, KEGG or MetaCyc, so a group may be only a fragment of its pathway.

reaction | equation | compartment | EC | gene rule | PMID
homoserine O-succinyltransferase | Succinyl-CoA + hom-L -> CoA + O-Succinyl-L-homoserine | cytosol | 2.3.1.46 | RHE_CH04033 | -
O-succinylhomoserine lyase (L-cysteine) | cys-L + O-Succinyl-L-homoserine -> H+ + Succinate + cyst-L | cytosol | 2.5.1.48 | RHE_PE00244 or RHE_PF00019 or RHE_CH00522 or RHE_PF00019 or RHE_PF00461 or RHE_PE00244 or RHE_PF00461 | -
cystathionine b-lyase | H2O + cyst-L -> hcys-L + Ammonium + Pyruvate | cytosol | 4.4.1.8 | RHE_CH01899 | -
cystathionine beta-synthase | hcys-L + ser-L -> H2O + cyst-L | cytosol | 4.2.1.22 | RHE_CH01775 | -
methionine synthase | hcys-L + 5-Methyltetrahydrofolate -> H+ + 5,6,7,8-Tetrahydrofolate + met-L | cytosol | 2.1.1.13 | RHE_CH02901 | -
methionine adenosyltransferase | H2O + ATP C10H12N5O13P3 + met-L -> Phosphate + Diphosphate + S-Adenosyl-L-methionine | cytosol | 2.5.1.6 | RHE_CH00370 | -
homocysteine S-methyltransferase | hcys-L + S-Adenosyl-L-methionine -> H+ + met-L + S-Adenosyl-L-homocysteine | cytosol | 2.1.1, 2.1.1.10 | RHE_PC00163 | -
S-adenosylhomocysteine nucleosidase | H2O + S-Adenosyl-L-homocysteine -> Adenine + S-Ribosyl-L-homocysteine | cytosol | 3.2.2.9 | RHE_CH00298 | -
O-succinylhomoserine lyase (elimination), reversible | H2O + O-Succinyl-L-homoserine <-> H+ + Succinate + Ammonium + 2-Oxobutanoate | cytosol | 2.5.1.48, 4.2.99.9, 4.3.1 | RHE_CH00522 or RHE_PE00244 or RHE_PF00461 or RHE_PF00019 | -

Genes: RHE_CH01775, RHE_CH02901, RHE_CH00370, RHE_CH04033, RHE_CH00298, RHE_PE00244, RHE_PF00019, RHE_CH00522, RHE_PF00461, RHE_PC00163, RHE_CH01899

Subsystem: Methionine Metabolism